A KEGG organism pathway
Organism: Streptococcus suis S735 (serotype 2) (Prokaryotes > Bacteria > Bacilli > Streptococcus)
Derived from the reference map by orthology, which does not show that the pathway is active here.

Reactions
D-Glucose 1-phosphate => dTDP-glucose. dTTP + D-Glucose 1-phosphate <=> Diphosphate + dTDP-glucose (R02328, EC 2.7.7.24). Catalysed by glucose-1-phosphate thymidylyltransferase: YYK_05400.
dTDP-glucose => dTDP-4-oxo-6-deoxy-D-glucose. dTDP-glucose <=> dTDP-4-oxo-6-deoxy-D-glucose + H2O (R06513, EC 4.2.1.46). Catalysed by dTDP-glucose 4,6-dehydratase: YYK_05385.

Compounds on the reference map, across all species
D-Glucose 1-phosphate; dTDP-glucose; dTDP-4-amino-4,6-dideoxy-D-glucose; Acarbose; dTDP-4-oxo-6-deoxy-D-glucose; Validamycin A; 2-epi-5-epi-Valiolone; 2-epi-5-epi-Valiolone 7-phosphate; 5-epi-Valiolone 7-phosphate; 5-epi-Valiolone; 2-Keto-5-epi-valiolone; Valienone; Valienone 7-phosphate; Salbostatin; Cetoniacytone A; Validoxylamine A; alpha-D-Sedoheptulopyranose 7-phosphate; Acarbose 7IV-phosphate; 5-epi-Valiolol 7-phosphate; 1-epi-Valienol 7-phosphate; 1,7-Diphospho-1-epi-valienol; NDP-1-epi-valienol 7-phosphate; dTDP-acarviose-7-phosphate; 1-epi-Valienol 1-phosphate; NDP-1-epi-valienol; Salbostatin 6'-phosphate; Validamine 7-phosphate; Validone 7-phosphate; Validoxylamine A 7'-phosphate; 2-Amino-5-epi-valiolone; 2-Aminovalienone; Cetoniacytone B; Validamycin B; Valienol 1-phosphate; GDP-valienol; Valienol 7-phosphate

This pathway is Acarbose and validamycin biosynthesis - Streptococcus suis S735 (serotype 2).
KEGG pathway sup00525
Class: Metabolism > Biosynthesis of other secondary metabolites

Related pathways
Pentose phosphate pathway; Amino sugar and nucleotide sugar metabolism
